iJM658 (AndrasHartmann/OptPipe): Terpenoid backbone biosynthesis
Organism: an organism or community that the file does not name
15 reactions.
The model file names no subsystems; reactions are grouped by the subsystem or pathway that their identifiers have in BiGG, VMH, KEGG or MetaCyc, so a group may be only a fragment of its pathway.

- H+ + NADPH + 1-Deoxy-D-xylulose 5-phosphate ⇌ NADP+ + 2-C-Methyl-D-erythritol 4-phosphate in the cytoplasm. 1-deoxy-D-xylulose-5-phosphate reductoisomerase, no gene assigned.
- H+ + CTP + 2-C-Methyl-D-erythritol 4-phosphate → Diphosphate + 4-(Cytidine 5'-diphospho)-2-C-methyl-D-erythritol in the cytoplasm. 2-C-methyl-D-erythritol 4-phosphate cytidylyltransferase, no gene assigned.
- ATP + 4-(Cytidine 5'-diphospho)-2-C-methyl-D-erythritol → ADP + H+ + 4-CDP-2-C-methyl-D-erythritol 2-phosphate in the cytoplasm. 4-diphosphocytidyl-2-C-methyl-D-erythritol kinase, no gene assigned.
- 4-CDP-2-C-methyl-D-erythritol 2-phosphate → CMP + 2-C-Methyl-D-erythritol 2,4-cyclodiphosphate in the cytoplasm. 2-C-methyl-D-erythritol 2,4-cyclodiphosphate synthase, no gene assigned.
- NADH + 2-C-Methyl-D-erythritol 2,4-cyclodiphosphate → H2O + NAD+ + 1-Hydroxy-2-methyl-2-butenyl 4-diphosphate in the cytoplasm. (E)-4-hydroxy-3-methylbut-2-enyl-diphosphate synthase, no gene assigned.
- H+ + NADH + 1-Hydroxy-2-methyl-2-butenyl 4-diphosphate → H2O + NAD+ + Isopentenyl diphosphate in the cytoplasm. 4-hydroxy-3-methylbut-2-enyl diphosphate reductase, no gene assigned.
- trans,trans-Farnesyl diphosphate + 8 Isopentenyl diphosphate ⇌ 8 Diphosphate + di-trans,poly-cis-Undecaprenyl diphosphate in the cytoplasm. undecaprenyl diphosphate synthase, no gene assigned.
- Isopentenyl diphosphate ⇌ Dimethylallyl diphosphate in the cytoplasm. isopentenyl-diphosphate delta-isomerase, no gene assigned.
- Isopentenyl diphosphate + Dimethylallyl diphosphate → Diphosphate + Geranyl diphosphate in the cytoplasm. geranylgeranyl diphosphate synthase, type II, no gene assigned.
- Isopentenyl diphosphate + Geranyl diphosphate → Diphosphate + 2-cis,6-trans-farnesyl diphosphate in the cytoplasm. (2Z,6E)-farnesyl diphosphate synthase, no gene assigned.
- Isopentenyl diphosphate + Geranyl diphosphate → Diphosphate + trans,trans-Farnesyl diphosphate in the cytoplasm. geranylgeranyl diphosphate synthase, type II, no gene assigned.
- trans,trans-Farnesyl diphosphate + Isopentenyl diphosphate → Diphosphate + Geranylgeranyl diphosphate in the cytoplasm. geranylgeranyl diphosphate synthase, type II, no gene assigned.
- 3 H+ + 3 NADPH + Geranylgeranyl diphosphate → 3 NADP+ + Phytyl diphosphate in the cytoplasm. geranylgeranyl reductase, no gene assigned.
- trans,trans-Farnesyl diphosphate + 4 Isopentenyl diphosphate → 4 Diphosphate + all-trans-Heptaprenyl diphosphate in the cytoplasm. heptaprenyl diphosphate synthase, no gene assigned.
- H+ + NADH + 1-Hydroxy-2-methyl-2-butenyl 4-diphosphate → H2O + NAD+ + Dimethylallyl diphosphate in the cytoplasm. 4-hydroxy-3-methylbut-2-enyl diphosphate reductase, no gene assigned.